306537.10 (emmamglass/PATHGENN): Vitamin B6 metabolism
Organism: Corynebacterium jeikeium K411
4 reactions and 3 genes.
The model file names no subsystems; reactions are grouped by the subsystem or pathway that their identifiers have in BiGG, VMH, KEGG or MetaCyc, so a group may be only a fragment of its pathway.
Identifiers like cjk:jk0425 are KEGG genes, often of other species, which seem to stand in for this genome's matching genes.

1. O-Phospho-4-hydroxy-L-threonine:2-oxoglutarate aminotransferase (rxn03445_c), EC 2.6.1.52
   4-(Phosphonooxy)-threonine + 2-Oxoglutarate <=> 2-Oxo-3-hydroxy-4-phosphobutanoate + L-Glutamate  (cytosol)
   Genes: cjk:jk0425

2. O-Phospho-4-hydroxy-L-threonine phospho-lyase (adding water) (rxn03446_c), EC 4.2.3.1
   H2O + 4-(Phosphonooxy)-threonine => 4-Hydroxy-L-threonine + Phosphate  (cytosol)
   Genes: cjk:jk1351

3. NAD-dependent threonine 4-phosphate dehydrogenase (rxn03951_c), EC 1.1.1.262
   NAD + 4-(Phosphonooxy)-threonine <=> 2-Amino-3-oxo-4-phosphonooxybutyrate + NADH + H+  (cytosol)
   Genes: rhj:HZY79_12550

4. rxn05116 (rxn05116_c)
   H+ + 2-Amino-3-oxo-4-phosphonooxybutyrate => 3-Amino-2-oxopropyl phosphate + CO2  (cytosol)
   Genes: rhj:HZY79_12550